Pathway: Biosynthesis of various alkaloids - Sphingobium sp. SYK-6
KEGG pathway ssy00996
Organism: Sphingobium sp. SYK-6 (Prokaryotes > Bacteria > Alphaproteobacteria > Sphingobium)
Genes are placed on KEGG's reference pathway by orthology. The organism may not use every step.
Class: Metabolism > Biosynthesis of other secondary metabolites

Reactions
- Feruloyl-CoA => 4-Hydroxy-3-methoxyphenyl-beta-hydroxypropanoyl-CoA. Feruloyl-CoA + H2O <=> 4-Hydroxy-3-methoxyphenyl-beta-hydroxypropanoyl-CoA (R05772, EC 4.1.2.61). Catalysed by feruloyl-CoA hydratase/lyase: ferB2 (SLG_07870), ferB (SLG_25030).
- 4-Hydroxy-3-methoxyphenyl-beta-hydroxypropanoyl-CoA <=> 4-Hydroxy-3-methoxy-benzaldehyde + Acetyl-CoA (R05773, EC 4.1.2.61). Catalysed by feruloyl-CoA hydratase/lyase: ferB2, ferB.
